Plant polysaccharide degradation in Porphyromonas gingivalis ATCC 33277
Subsystem of AGORA2 Porphyromonas gingivalis ATCC 33277, a genome-scale metabolic model of Porphyromonas gingivalis ATCC 33277, version 2.01. It holds 5 reactions and 5 genes.
Reactions are grouped by the subsystem they have in other AGORA2 strains.

1. UDP-apiose:apigenin 7-O-beta-D-glucoside 2-O-beta-D-apiofuranosyltransferase
   Apigenin 7-O-beta-D-glucoside + UDP-apiose <-> Apigenin 7-O-[beta-D-apiosyl-(1->2)-beta-D-glucoside] + proton + UDP  (cytoplasm)
   Genes: CF001_RS17710

2. a-galactosidase (melibiose), EC 3.2.1.22
   Water + Melibiose -> D-Galactose + D-glucose  (cytoplasm)
   Genes: CF001_RS20485
   MetaNetX MNXR93706

3. a-galactosidase (stachyose), EC 3.2.1.22
   Water + Stachyose <-> D-Galactose + Raffinose  (cytoplasm)
   Genes: CF001_RS20485
   MetaNetX MNXR35877

4. Raffinose galactohydrolase, EC 3.2.1.22
   Water + Raffinose -> D-Galactose + Sucrose  (cytoplasm)
   Genes: CF001_RS20485
   MetaNetX MNXR32322

5. sucrose hydrolyzing enzyme, EC 3.2.1.26
   Water + Sucrose -> D-Fructose + D-glucose  (cytoplasm)
   Genes: PGN_RS04980 [WP_039417211.1] or CF001_RS19385 or PGN_RS08580 [WP_012458550.1]
   MetaNetX MNXR93687

Genes: CF001_RS17710, CF001_RS20485, PGN_RS04980, CF001_RS19385, PGN_RS08580